Homologous recombination - Buchnera aphidicola Ak (Acyrthosiphon kondoi)
KEGG pathway bak03440
Organism: Buchnera aphidicola Ak (Acyrthosiphon kondoi) (Prokaryotes > Bacteria > Enterobacteria > Buchnera)
Derived from the reference map by orthology, which does not show that the pathway is active here.
Class: Genetic Information Processing > Replication and repair

Homologous recombination (HR) is essential for the accurate repair of DNA double-strand breaks (DSBs), potentially lethal lesions. HR takes place in the late S-G2 phase of the cell cycle and involves the generation of a single-stranded region of DNA, followed by strand invasion, formation of a Holliday junction, DNA synthesis using the intact strand as a template, branch migration and resolution. It is investigated that RecA/Rad51 family proteins play a central role. The breast cancer susceptibility protein Brca2 and the RecQ helicase BLM (Bloom syndrome mutated) are tumor suppressors that maintain genome integrity, at least in part, through HR.

Genes
* ssb (BAKON_553): single-strand binding protein [K03111]
* recB (BAKON_457): exodeoxyribonuclease V 135 kDa polypeptide [K03582; EC 3.1.11.5]
* recD (BAKON_458): exodeoxyribonuclease V 67 kDa polypeptide [K03581; EC 3.1.11.5]
* dnaE (BAKON_240): DNA polymerase III alpha chain [K02337; EC 2.7.7.7]
* dnaN (BAKON_011): DNA polymerase III beta chain [K02338; EC 2.7.7.7]
* dnaX (BAKON_486): DNA polymerase III subunits gamma and tau [K02343; EC 2.7.7.7]
* holA (BAKON_448): DNA polymerase III delta subunit [K02340; EC 2.7.7.7]
* holB (BAKON_356): DNA polymerase III delta' subunit [K02341; EC 2.7.7.7]
* dnaQ (BAKON_250): DNA polymerase III epsilon chain [K02342; EC 2.7.7.7]
* dnaT (BAKON_022): primosomal protein DnaI [K02317]
